(+DemandPHBrxns)_Model (EnuhBlaise/Halomonas-elongata-Genome-Scale-Model): Energy Metabolism
Organism: an organism or community that the file does not name
3 reactions and 2 genes.
The model file names no subsystems; reactions are grouped by the subsystem or pathway that their identifiers have in BiGG, VMH, KEGG or MetaCyc, so a group may be only a fragment of its pathway.

1. Menaquinone:FAD oxidoreductase (FADMQOR)
   FADH2 + Menaquinone 8 → FAD + Menaquinol 8  (cytosol)
   Genes: fig_6666666_879901_peg_435 or (fig_6666666_879901_peg_435 and fig_6666666_879901_peg_436)

2. Quinon:iron(III) oxidoreductase (FERIRDe)
   2 Fe3+ [extracellular space] + Ubiquinol [cytosol] → 2 Fe2+ [extracellular space] + 2 H+ [extracellular space] + Ubiquinone [cytosol]

3. NAD:FAD oxidoreductase (NADFADOR)
   FADH2 + 2 NAD+ + Ferredoxin (reduced form 4:2) ⇌ FAD + 2 NADH + Ferredoxin (oxidized form 4:2)  (cytosol)
   Genes: fig_6666666_879901_peg_436

Genes: fig_6666666_879901_peg_435, fig_6666666_879901_peg_436